418136.12 (emmamglass/PATHGENN): Pentose phosphate pathway
Organism: Francisella tularensis subsp. tularensis WY96-3418
14 reactions and 14 genes.
The model file names no subsystems; reactions are grouped by the subsystem or pathway that their identifiers have in BiGG, VMH, KEGG or MetaCyc, so a group may be only a fragment of its pathway.
Identifiers like ftw:FTW_0198 are KEGG genes, often of other species, which seem to stand in for this genome's matching genes.

1. Phosphoglucomutase, EC 5.4.2.2, 5.4.2.7
   Ribose 1-phosphate <-> alpha-D-Ribose 5-phosphate  (cytosol)
   Genes: ftw:FTW_0198 or ftu:FTT_0414 or scou:SCORR_v1c07590

2. Transketolase, EC 2.2.1.1
   D-Xylulose5-phosphate + alpha-D-Ribose 5-phosphate <-> Glyceraldehyde3-phosphate + Sedoheptulose7-phosphate  (cytosol)
   Genes: ftw:FTW_0522

3. Transaldolase, EC 2.2.1.2
   Glyceraldehyde3-phosphate + Sedoheptulose7-phosphate <-> D-fructose-6-phosphate + D-Erythrose4-phosphate  (cytosol)
   Genes: ftw:FTW_1399

4. D-Fructose 6-phosphate:D-glyceraldehyde-3-phosphate glycolaldehyde transferase, EC 2.2.1.1
   D-Xylulose5-phosphate + D-Erythrose4-phosphate <-> Glyceraldehyde3-phosphate + 6-O-phosphonato-beta-D-fructofuranose  (cytosol)
   Genes: ftw:FTW_0522

5. 2-Deoxy-D-Ribose-5-Phosphate Acetaldehyde-Lyase (D-Glyceraldehyde-3-Phosphate-Forming), EC 4.1.2.4
   deoxyribose-5-phosphate <-> Acetaldehyde + Glyceraldehyde3-phosphate  (cytosol)
   Genes: ftw:FTW_0199

6. 2-Deoxy-D-ribose 1-phosphate 1,5-phosphomutase, EC 5.4.2.7
   deoxyribose-1-phosphate <-> deoxyribose-5-phosphate  (cytosol)
   Genes: ftw:FTW_0198

7. Deoxyribokinase, EC 2.7.1.15
   ADP + H+ + deoxyribose-5-phosphate <-> Thyminose + ATP  (cytosol)
   Genes: hmc:HYPMC_2629 or sera:Ser39006_000710

8. Phosphogluconate Dehydrogenase (Decarboxylating), EC 1.1.1.351, 1.1.1.44
   6-Phospho-D-gluconate + NADP <-> D-Ribulose5-phosphate + NADPH + CO2  (cytosol)
   Genes: snu:SPNA45_01674

9. 5-phosphoribose isomerase, EC 5.3.1.6
   ribose-5-phosphate <-> D-Ribulose5-phosphate  (cytosol)
   Genes: ftu:FTT_1208

10. Erythrose-4-Phosphate Epimerase, EC 5.1.3.1
   D-Ribulose5-phosphate <-> D-Xylulose5-phosphate  (cytosol)
   Genes: ftu:FTT_0789

11. D-Glucono-1,5-lactone lactonohydrolase, EC 3.1.1.17
   Gluconolactone + H2O <-> GLCN + H+  (cytosol)
   Genes: gmr:GmarT_39380

12. Ribokinase, EC 2.7.1.15
   D-Ribose + ATP <-> ADP + H+ + ribose-5-phosphate  (cytosol)
   Genes: hmc:HYPMC_2629 or sera:Ser39006_000710

13. 5-phosphoribose pyrophosphorylase, EC 2.7.6.1
   ribose-5-phosphate + ATP <-> PRPP + AMP + H+  (cytosol)
   Genes: ftu:FTT_0674

14. ATP:(R)-glycerate 2-phosphotransferase, EC 2.7.1.-, 2.7.1.165, 2.7.1.31
   ATP + Glycerate <-> ADP + H+ + 2-Phospho-D-glycerate  (cytosol)
   Genes: ftn:FTN_0674

Genes: ftw:FTW_0198, ftu:FTT_0414, scou:SCORR_v1c07590, ftu:FTT_0674, snu:SPNA45_01674, ftu:FTT_1208, gmr:GmarT_39380, ftw:FTW_1399, ftw:FTW_0522, ftw:FTW_0199, hmc:HYPMC_2629, sera:Ser39006_000710, ftn:FTN_0674, ftu:FTT_0789